Organism: Bos taurus
Category: Metabolic
Propagated by homology from PW018124

## Reactions and transport
1. NADH + Dihydroxyacetone phosphate + Hydrogen Ion => NAD + Glycerol 3-phosphate; catalysed by Glycerol-3-phosphate dehydrogenase [NAD(+)], cytoplasmic (GPD1)
2. Pentadecanoyl-CoA + Glycerol 3-phosphate => Coenzyme A + LPA(15:0/0:0); catalysed by Dihydroxyacetone phosphate acyltransferase (GNPAT)
3. Transport: LPA(15:0/0:0) [Mitochondrial Outer Membrane] => LPA(15:0/0:0) [Endoplasmic Reticulum Membrane]
4. LPA(15:0/0:0) + Meadoyl-CoA => Coenzyme A + PA(15:0/20:3(5Z,8Z,11Z)); catalysed by 1-acyl-sn-glycerol-3-phosphate acyltransferase alpha (AGPAT1)
5. Water + PA(15:0/20:3(5Z,8Z,11Z)) => DG(15:0/20:3(5Z,8Z,11Z)/0:0) + Phosphate; catalysed by Lipin 1 (LPIN1)
6. Eicosapentaenoyl-CoA + DG(15:0/20:3(5Z,8Z,11Z)/0:0) => Coenzyme A + TG(15:0/20:3(5Z,8Z,11Z)/20:5(5Z,8Z,11Z,14Z,17Z)); catalysed by Diacylglycerol O-acyltransferase 1 (DGAT1)

## Linked pathways
Glycolysis via Dihydroxyacetone phosphate

## Proteins
Glycerol-3-phosphate dehydrogenase [NAD(+)], cytoplasmic (GPD1, Q5EA88); Dihydroxyacetone phosphate acyltransferase (GNPAT, A4IF87); Lipin 1 (LPIN1, E1BPE8); Diacylglycerol O-acyltransferase 1 (DGAT1, Q8MK44); 1-acyl-sn-glycerol-3-phosphate acyltransferase alpha (AGPAT1, Q95JH2)

## Metabolites
Coenzyme A; DG(15:0/20:3(5Z,8Z,11Z)/0:0); Dihydroxyacetone phosphate; Eicosapentaenoyl-CoA; Glycerol 3-phosphate; Hydrogen Ion; LPA(15:0/0:0); Meadoyl-CoA; NAD; NADH; PA(15:0/20:3(5Z,8Z,11Z)); Pentadecanoyl-CoA; Phosphate; TG(15:0/20:3(5Z,8Z,11Z)/20:5(5Z,8Z,11Z,14Z,17Z)); Water

## Summary
A triglyceride (TG, triacylglycerol, TAG, or triacylglyceride) is an ester derived from glycerol and three fatty acids. Triglycerides are the main constituents of body fat in humans and other animals, as well as vegetable fat. They are also present in the blood to enable the bidirectional transference of adipose fat and blood glucose from the liver, and are a major component of human skin oils (Wikipedia). De novo biosynthesis of triglycerides is also known as the phosphatidic acid pathway, and it is mainly associated with the liver and adipose tissue. All membrane-localized enzymes are coloured dark green in the image. First, dihydroxyacetone phosphate (or glycerone phosphate) from glycolysis is used by the cytosolic enzyme glycerol-3-phosphate dehydrogenase [NAD(+)] to synthesize sn-glycerol 3-phosphate. Second, the mitochondrial outer membrane enzyme glycerol-3-phosphate acyltransferase esterifies an acyl-group to the sn-1 position of sn-glycerol 3-phosphate to form 1-acyl-sn-glycerol 3-phosphate (lysophosphatidic acid or LPA). The next three steps are localized to the endoplasmic reticulum membrane. The enzyme 1-acyl-sn-glycerol-3-phosphate acyltransferase converts LPA into phosphatidic acid (1,2-diacyl-sn-glycerol 3-phosphate) by esterifying an acyl-group to the sn-2 position of the glycerol backbone. Next, magnesium-dependent phosphatidate phosphatase catalyzes the conversion of phosphatidic acid into diacylglycerol. Last, the enzyme diacylglycerol O-acyltransferase synthesizes triacylglycerol from diacylglycerol and a fatty acyl-CoA.

## References
PMID 8944226

Pathway: De Novo Triacylglycerol Biosynthesis TG(15:0/20:3(5Z,8Z,11Z)/20:5(5Z,8Z,11Z,14Z,17Z)) (SMP0073770, PW074786)